One subsystem of AGORA2 Helicobacter pylori NQ1671, a genome-scale metabolic model of Helicobacter pylori NQ1671, version 2.01: 12 reactions and 10 genes.
Reactions are grouped by the subsystem they have in other AGORA2 strains.

1. 5-Hydroxyisourate amidohydrolase
   5-Hydroxyisourate + H2O <=> 5-Hydroxy-2-oxo-4-ureido-2,5-dihydro-1H-imidazole-5-carboxylate + H+  (cytoplasm)
   Genes: HPNQ1671_RS03810 or WP_000924907.1 or WP_000406669.1 or HPNQ1671_RS02305

2. Adenosine Deaminase, EC 3.5.4.4
   Adenosine + H2O + H+ => Inosine + Ammonium  (cytoplasm)
   Genes: WP_000087152.1

3. Purine-Nucleoside Phosphorylase (Inosine), EC 2.4.2.1, 2.4.2.15
   Inosine + phosphate <=> Hypoxanthine + alpha-D-Ribose 1-phosphate  (cytoplasm)
   Genes: HPNQ1671_RS00370 or WP_000187662.1 or WP_000405962.1

4. Purine-Nucleoside Phosphorylase (Deoxyinosine), EC 2.4.2.1, 2.4.2.4
   Deoxyinosine + phosphate <=> 2-Deoxy-D-ribose 1-phosphate + Hypoxanthine  (cytoplasm)
   Genes: HPNQ1671_RS00370 or WP_000187662.1

5. Purine-Nucleoside Phosphorylase (Deoxyadenosine), EC 2.4.2.1
   2-deoxyadenosine + phosphate <=> 2-Deoxy-D-ribose 1-phosphate + Adenine  (cytoplasm)
   Genes: HPNQ1671_RS00370 or WP_000187662.1

6. Purine-Nucleoside Phosphorylase (Deoxyguanosine), EC 2.4.2.1, 2.4.2.4
   Deoxyguanosine + phosphate <=> 2-Deoxy-D-ribose 1-phosphate + Guanine  (cytoplasm)
   Genes: HPNQ1671_RS00370 or WP_000187662.1

7. Guanine Deaminase, EC 3.5.4.3
   Guanine + H2O + H+ => Ammonium + Xanthine  (cytoplasm)
   Genes: WP_000087152.1

8. Xanthine phosphoribosyltransferase, reversible, EC 2.4.2.22, 2.4.2.8
   Diphosphate + Xanthosine 5-phosphate <=> 5-Phospho-alpha-D-ribose 1-diphosphate + Xanthine  (cytoplasm)
   Genes: HPNQ1671_RS06020

9. Purine-Nucleoside Phosphorylase (Guanosine), EC 2.4.2.1, 2.4.2.15
   Guanosine + phosphate <=> Guanine + alpha-D-Ribose 1-phosphate  (cytoplasm)
   Genes: HPNQ1671_RS00370 or WP_000187662.1 or WP_000405962.1

10. Purine nucleoside:orthophosphate ribosyltransferase
   Nebularine + phosphate <=> Purine + alpha-D-Ribose 1-phosphate  (cytoplasm)
   Genes: WP_000187662.1

11. 5-Ureido-4-imidazole carboxylate hydrolase
   5-Ureido-4-imidazole carboxylate + H2O + 2 H+ <=> 4-Amino-5-imidazolecarboxylic acid + CO2 + Ammonium  (cytoplasm)
   Genes: HPNQ1671_RS06725

12. Ureidoglycine aminohydrolase, EC 3.5.3.26
   H2O + Ureidoglycine <=> Ammonium + (-)-Ureidoglycolate  (cytoplasm)
   Genes: HPNQ1671_RS06725

Subsystem: Purine catabolism